Path2Models BMID000000141479: One carbon pool by folate
Organism: Helicobacter pylori (strain J99 / ATCC 700824)
17 reactions and 10 genes.
The model assigns no subsystems; reactions are grouped by the KEGG pathway of their KEGG reaction, so a group may be only a fragment of its pathway. Arrows are two-way because the pipeline did not curate directions.

1. 5,10-methylenetetrahydrofolate,NADPH:dUMP C-methyltransferase (MNXR16754_i), EC 2.1.1.148
   H(+) + (6R)-5,10-methylenetetrahydrofolate + dUMP + NADPH <=> dTMP + NADP(+) + (6S)-5,6,7,8-tetrahydrofolate  (intracellular)
   Genes: jhp1421 or MetaCyc_GJB9_1461_MONOMER

2. 5,10-Methylenetetrahydrofolate:dUMP C-methyltransferase (MNXR5095_i), EC 2.1.1.45
   (6R)-5,10-methylenetetrahydrofolate + dUMP <=> dTMP + dihydrofolate(2-)  (intracellular)

3. 5,6,7,8-tetrahydrofolate:NADP+ oxidoreductase (MNXR1561_i), EC 1.5.1.3
   H(+) + dihydrofolate(2-) + NADPH <=> NADP(+) + (6S)-5,6,7,8-tetrahydrofolate  (intracellular)
   Genes: MetaCyc_GJB9_519_MONOMER

4. 5,10-methylenetetrahydrofolate:NADP+ oxidoreductase (MNXR3642_i), EC 1.5.1.5
   (6R)-5,10-methylenetetrahydrofolate + NADP(+) <=> (6R)-5,10-methenyltetrahydrofolate + NADPH  (intracellular)
   Genes: jhp0524 or MetaCyc_GJB9_535_MONOMER

5. 5,10-Methenyltetrahydrofolate 5-hydrolase (decyclizing) (MNXR3641_i), EC 3.5.4.9, 6.3.4.3
   H2O + (6R)-5,10-methenyltetrahydrofolate <=> H(+) + 10-formyltetrahydrofolate(2-)  (intracellular)
   Genes: jhp0524 or MetaCyc_GJB9_535_MONOMER

6. 10-Formyltetrahydrofolate amidohydrolase (MNXR2317_i), EC 3.5.1.10
   H2O + 10-formyltetrahydrofolate(2-) <=> H(+) + formate + (6S)-5,6,7,8-tetrahydrofolate  (intracellular)
   Genes: jhp1327 or MetaCyc_GJB9_1365_MONOMER

7. Formate:tetrahydrofolate ligase (ADP-forming) (MNXR2319_i), EC 3.5.4.9, 6.3.4.3
   ATP + formate + (6S)-5,6,7,8-tetrahydrofolate <=> 10-formyltetrahydrofolate(2-) + ADP + phosphate  (intracellular)

8. 10-Formyltetrahydrofolate:L-methionyl-tRNA N-formyltransferase (MNXR55425_i), EC 2.1.2.9
   (6S)-5,6,7,8-tetrahydrofolate + N-formylmethionyl-tRNA(fMet) <=> 10-formyltetrahydrofolate(2-) + Met-tRNA(Met)  (intracellular)
   Genes: jhp1069

9. 10-Formyltetrahydrofolate:5'-phosphoribosylglycinamide formyltransferase (MNXR2551_i), EC 2.1.2.2
   H(+) + N(2)-formyl-N(1)-(5-phospho-D-ribosyl)glycinamide(2-) + (6S)-5,6,7,8-tetrahydrofolate <=> 10-formyltetrahydrofolate(2-) + N(1)-(5-phospho-D-ribosyl)glycinamide(1-)  (intracellular)

10. 5,10-Methylenetetrahydrofolate:glycine hydroxymethyltransferase (MNXR2619_i), EC 2.1.2.1
   (6R)-5,10-methylenetetrahydrofolate + H2O + glycine <=> L-serine + (6S)-5,6,7,8-tetrahydrofolate  (intracellular)
   Genes: jhp0171 or MetaCyc_GJB9_178_MONOMER

11. 5,10-Methylenetetrahydrofolate:D-alanine 2-hydroxymethyltransferase (MNXR14750_i), EC 2.1.2.7
   D-alanine zwitterion + (6R)-5,10-methylenetetrahydrofolate + H2O <=> 2-methylserine zwitterion + (6S)-5,6,7,8-tetrahydrofolate  (intracellular)
   Genes: jhp0171

12. S-aminomethyldihydrolipoylprotein:(6S)-tetrahydrofolate aminomethyltransferase (ammonia-forming) (MNXR55550_i), EC 2.1.2.10
   NH4(+) + dihydrolipoylprotein + (6R)-5,10-methylenetetrahydrofolate <=> (6S)-5,6,7,8-tetrahydrofolate + S(8)-aminomethyldihydrolipoylprotein  (intracellular)
   Genes: jhp0171

13. Trimethylsulfonium:tetrahydrofolate N-methyltransferase (MNXR15078_i), EC 2.1.1.19
   H(+) + 5-methyltetrahydrofolate(2-) + dimethyl sulfide <=> trimethylsulfonium + (6S)-5,6,7,8-tetrahydrofolate  (intracellular)

14. 5-Methyltetrahydrofolate:L-homocysteine S-methyltransferase (MNXR3495_i), EC 2.1.1.13, 2.1.1.14
   L-methionine zwitterion + (6S)-5,6,7,8-tetrahydrofolate <=> homocysteine zwitterion + 5-methyltetrahydrofolate(2-)  (intracellular)

15. 5-methyltetrahydrofolate:ferredoxin oxidoreductase (MNXR8683_i), EC 1.5.7.1
   2 H(+) + 2 reduced ferredoxin + (6R)-5,10-methylenetetrahydrofolate <=> 2 oxidized ferredoxin + 5-methyltetrahydrofolate(2-)  (intracellular)

16. 5-methyltetrahydrofolate:NAD+ oxidoreductase (MNXR3644_i), EC 1.5.1.20
   H(+) + NADH(2-) + (6R)-5,10-methylenetetrahydrofolate <=> 5-methyltetrahydrofolate(2-) + NAD(+)  (intracellular)

17. 5,10-methylenetetrahydrofolate:NAD+ oxidoreductase (MNXR3643_i), EC 1.5.1.15, 1.5.1.5
   (6R)-5,10-methylenetetrahydrofolate + NAD(+) <=> NADH(2-) + (6R)-5,10-methenyltetrahydrofolate  (intracellular)
   Genes: jhp0524 or MetaCyc_GJB9_535_MONOMER